Pathway: Bacterial chemotaxis - Bordetella holmesii 44057
KEGG pathway bhm02030
Organism: Bordetella holmesii 44057 (Prokaryotes > Bacteria > Betaproteobacteria > Bordetella)
Derived from the reference map by orthology, which does not show that the pathway is active here.
Only part of this genome's gene assignments is listed here.
Class: Cellular Processes > Cell motility

## Interactions and regulation (reference wiring, genes placed by orthology)
D558_1887 [cheD] activates D558_2836 [mcp]/D558_3513 [tsr] and D558_3511 [aer].
Serine activates D558_3513 [tsr].

## Genes
fliG (D558_3498): flagellar motor switch protein FliG [K02410]
fliM (D558_3505): flagellar motor switch protein FliM [K02416]
fliN (D558_3506): flagellar motor switch protein FliN [K02417]
D558_2836: methyl-accepting chemotaxis protein [K03406]
D558_1887: chemotaxis protein CheD [K03411; EC 3.5.1.44]
D558_3511: aerotaxis receptor [K03776]
D558_3513: methyl-accepting chemotaxis protein I, serine sensor receptor [K05874]
